KBase model GCF_000219605.1: Pantothenate and CoA biosynthesis
Organism: Stutzerimonas stutzeri
11 reactions and 10 genes.
The model file names no subsystems; reactions are grouped by the subsystem or pathway that their identifiers have in BiGG, VMH, KEGG or MetaCyc, so a group may be only a fragment of its pathway.

reaction | equation | compartment | EC | gene rule | PMID
rxn12510_c0: ATP:pantothenate 4'-phosphotransferase | ATP + PAN <=> ADP + H+ + 4-phosphopantothenate | cytosol | 2.7.1.33 | PSTAB_RS03300 | -
rxn09177_c0: (R)-4'-Phosphopantothenate:L-cysteine ligase | CTP + L-Cysteine + 4-phosphopantothenate => PPi + CMP + 2 H+ + (R)-4'-Phosphopantothenoyl-L-cysteine | cytosol | 6.3.2.5 | PSTAB_RS02530 | -
rxn02341_c0: N-[(R)-4'-Phosphopantothenoyl]-L-cysteine carboxy-lyase | H+ + (R)-4'-Phosphopantothenoyl-L-cysteine => CO2 + Phosphopantetheine | cytosol | 4.1.1.36 | PSTAB_RS02530 | -
rxn02175_c0: ATP:pantetheine-4'-phosphate adenylyltransferase | ATP + Phosphopantetheine <=> PPi + Dephospho-CoA | cytosol | 2.7.7.3 | PSTAB_RS19670 | -
rxn06022_c0: [Acyl-carrier-protein] 4'-pantetheine-phosphohydrolase | H2O + ACP <=> 2 H+ + Phosphopantetheine + apo-ACP | cytosol | 3.1.4.14 | PSTAB_RS05225 | -
rxn06023_c0: CoA:apo-[acyl-carrier-protein] pantetheinephosphotransferase | CoA + apo-ACP <=> Adenosine 3-5-bisphosphate + ACP | cytosol | 2.7.8.-, 2.7.8.7 | PSTAB_RS11960 | -
rxn12512_c0: (R)-4'-Phosphopantothenate:L-cysteine ligase | ATP + L-Cysteine + 4-phosphopantothenate => PPi + AMP + 2 H+ + (R)-4'-Phosphopantothenoyl-L-cysteine | cytosol | 6.3.2.5, 6.3.2.51 | PSTAB_RS02530 | -
rxn01790_c0: (R)-Pantoate:NADP+ 2-oxidoreductase | NADP + Pantoate <=> NADPH + H+ + 2-Dehydropantoate | cytosol | 1.1.1.169 | PSTAB_RS16390 or (PSTAB_RS09585 and PSTAB_RS15885) | -
rxn00912_c0: 5,10-Methylenetetrahydrofolate:3-methyl-2-oxobutanoate hydroxymethyltransferase | H2O + 3-Methyl-2-oxobutanoate + 5-10-Methylenetetrahydrofolate <=> Tetrahydrofolate + 2-Dehydropantoate | cytosol | 2.1.2.11 | PSTAB_RS16590 | -
rxn02186_c0: 2,3-Dihydroxy-3-methylbutanoate:NADP+ oxidoreductase (isomerizing) | NADPH + H+ + ALCTT <=> NADP + 2,3-Dihydroxy-isovalerate | cytosol | 1.1.1.86 | PSTAB_RS16390 | -
rxn00898_c0: 2,3-Dihydroxy-3-methylbutanoate hydro-lyase | 2,3-Dihydroxy-isovalerate => H2O + 3-Methyl-2-oxobutanoate | cytosol | 4.2.1.9 | PSTAB_RS19720 | -

Genes: PSTAB_RS02530, PSTAB_RS19720, PSTAB_RS19670, PSTAB_RS05225, PSTAB_RS11960, PSTAB_RS03300, PSTAB_RS16390, PSTAB_RS09585, PSTAB_RS15885, PSTAB_RS16590